Nucleotide sugar metabolism in Streptococcus anginosus SK52
Subsystem of AGORA2 Streptococcus anginosus SK52, a genome-scale metabolic model of Streptococcus anginosus SK52, version 2.01. It holds 4 reactions and 7 genes.

1. CDP-3,6-dideoxy-D-glucose 2-epimerase (DDOGE)
   CDP-3,6-dideoxy-D-glucose <=> CDP-3,6-dideoxy-D-mannose  (cytosol)
   Genes: B6C93_RS06690

2. Glucose-1-Phosphate Thymidylyltransferase (G1PTT), EC 2.7.7.24
   dTTP + D-Glucose 1-phosphate + H+ => dTDP-glucose(2-) + Diphosphate  (cytosol)
   Genes: B6C93_RS01795 or rfbA

3. DTDPglucose 4, 6-Dehydratase (TDPGDH), EC 4.2.1.46
   dTDP-glucose(2-) => dTDP-4-dehydro-6-deoxy-alpha-D-glucose(2-) + H2O  (cytosol)
   Genes: rfbB or B6C93_RS01805

4. ATP:D-ribose-5-phosphate 1-phosphotransferase (R5PPT)
   ATP + alpha-D-Ribose 5-phosphate <=> ADP + H+ + D-Ribose 1,5-bisphosphate  (cytosol)
   Genes: EL079_RS02925 or B6C93_RS03120